ARGDEGRAD-PWY2 in an organism or community that the file does not name
Subsystem of MGYG000314508.gff (ParkinsonLab/ChickenGIT_modeling), a genome-scale metabolic model of an organism or community that the file does not name. It holds 4 reactions and 1 gene.
The model file names no subsystems; reactions are grouped by the subsystem or pathway that their identifiers have in BiGG, VMH, KEGG or MetaCyc, so a group may be only a fragment of its pathway.

1. ATP:carbamate phosphotransferase, EC 2.7.2.2
   ATP + CO2 + NH3 <=> 2 H+ + ADP + Carbamoylphosphate  (cytosol)
   Genes: MGYG000314508_7_42880_41951
   KEGG R00150; MetaNetX MNXR96482

2. ATP:carbamate phosphotransferase, EC 2.7.2.2
   ATP + Carbamate <=> ADP + Carbamoylphosphate  (cytosol)
   Genes: MGYG000314508_7_42880_41951
   KEGG R01395; MetaNetX MNXR106966

3. Carbamoyl-phosphate:L-ornithine carbamoyltransferase, EC 2.1.3.3
   Carbamoylphosphate + Ornithine => Phosphate + H+ + Citrulline  (cytosol)
   KEGG R01398; MetaNetX MNXR102137

4. L-Arginine iminohydrolase, EC 3.5.3.6
   H2O + L-Arginine => NH3 + Citrulline  (cytosol)
   KEGG R00552; MetaNetX MNXR95941